One subsystem of C_acetobutylicum (DriesClose/Validation-PaRMMoSaHN), a genome-scale metabolic model of an organism or community that the file does not name: 6 reactions and 4 genes.

- H2O + PPi → 2 Phosphate + H+ in the cytosol. diphosphate phosphohydrolase (EC 3.6.1.1), encoded by BCPNCO_10975. KEGG R00004; MetaNetX MNXR100808.
- H2O + Triphosphate → PPi + Phosphate + H+ in the cytosol. Triphosphate phosphohydrolase (EC 3.6.1.1), encoded by BCPNCO_10975. KEGG R00138; MetaNetX MNXR103069.
- PRPP + Adenine → PPi + H+ + AMP in the cytosol. AMP:diphosphate phospho-D-ribosyltransferase (EC 2.4.2.7), encoded by BCPNCO_11640 or BCPNCO_16360. KEGG R00190; MetaNetX MNXR95482.
- PRPP + Guanine → PPi + H+ + GMP in the cytosol. GMP:diphosphate 5-phospho-alpha-D-ribosyltransferase (EC 2.4.2.7), encoded by BCPNCO_04625 or BCPNCO_11640 or BCPNCO_16360. KEGG R01229; MetaNetX MNXR100409.
- PRPP + 5-Amino-4-imidazolecarboxyamide → PPi + H+ + AICAR in the cytosol. 1-(5'-Phosphoribosyl)-5-amino-4-imidazolecarboxamide:pyrophosphate phosphoribosyltransferase (EC 2.4.2.7), encoded by BCPNCO_11640. KEGG R04378; MetaNetX MNXR95483.
- PPi + H+ + AICAR ⇌ PRPP + C04051 in the cytosol. adenine phosphoribosyltransferase (EC 2.4.2.7), encoded by BCPNCO_11640. KEGG R04378; MetaNetX MNXR95483.

Subsystem: (aminomethyl)phosphonate degradation